One subsystem of NeH1_transposed_filled_constrained (YahyaFarooqi/AntiGEM), a genome-scale metabolic model of Bacillus subtilis subsp. subtilis str. 168: 7 reactions and 6 genes.
The model file names no subsystems; reactions are grouped by the subsystem or pathway that their identifiers have in BiGG, VMH, KEGG or MetaCyc, so a group may be only a fragment of its pathway.

reaction | equation | compartment | EC | gene rule | PMID
Glucose 6-phosphate dehydrogenase | D-Glucose 6-phosphate + NADP+ → 6-phospho-D-glucono-1,5-lactone + H+ + NADPH | cytosol | 1.1.1.363, 1.1.1.49 | zwf [BSU23850] | -
6-phosphogluconolactonase | 6-phospho-D-glucono-1,5-lactone + H2O → 6-Phospho-D-gluconate + H+ | cytosol | 3.1.1.31 | - | -
Phosphogluconate dehydrogenase | 6-Phospho-D-gluconate + NADP+ ⇌ CO2 + NADPH + D-Ribulose 5-phosphate | cytosol | 1.1.1.44, 1.1.1.351 | gndA [BSU23860] | -
Ribulose 5-phosphate 3-epimerase | D-Ribulose 5-phosphate ⇌ D-Xylulose 5-phosphate | cytosol | 5.1.3.1 | rpe [BSU15790] | -
Transketolase | Alpha-D-Ribose 5-phosphate + D-Xylulose 5-phosphate ⇌ Glyceraldehyde 3-phosphate + Sedoheptulose 7-phosphate | cytosol | 2.2.1.1 | tktA [BSU17890] | -
Transaldolase | Glyceraldehyde 3-phosphate + Sedoheptulose 7-phosphate ⇌ D-Erythrose 4-phosphate + D-Fructose 6-phosphate | cytosol | 2.2.1.2 | tal [BSU37110] | -
Ribose-5-phosphate isomerase | Alpha-D-Ribose 5-phosphate ⇌ D-Ribulose 5-phosphate | cytosol | 5.3.1.6 | rpiB [BSU36920] | -

Subsystem: Pentose phosphate pathway